# Valine, leucine and isoleucine biosynthesis - Bacillus sp. KH172YL63
KEGG pathway back00290
Organism: Bacillus sp. KH172YL63 (Prokaryotes > Bacteria > Bacilli > Bacillus)
The steps and any description are KEGG's general ones. This genome's genes are matched to them by orthology.
Only part of this genome's gene assignments is listed here.
Class: Metabolism > Amino acid metabolism

Reactions
  3-Methyl-2-oxobutanoic acid => L-Valine. L-Valine + H2O + NAD+ <=> 3-Methyl-2-oxobutanoic acid + Ammonia + NADH + H+ (R01434, EC 1.4.1.9). Catalysed by leucine dehydrogenase: yqiT_2 (KH172YL63_28020).
  (S)-3-Methyl-2-oxopentanoic acid => L-Isoleucine. L-Isoleucine + NAD+ + H2O <=> (S)-3-Methyl-2-oxopentanoic acid + Ammonia + NADH + H+ (R02196, EC 1.4.1.9). Catalysed by leucine dehydrogenase: yqiT_2.
  L-Leucine <=> 4-Methyl-2-oxopentanoate. L-Leucine + H2O + NAD+ <=> 4-Methyl-2-oxopentanoate + Ammonia + NADH + H+ (R01088, EC 1.4.1.9). Catalysed by leucine dehydrogenase: yqiT_2.
